Model Exported from COBRA Toolbox (hongzhonglu/yeast_GEM_multi_omics_analysis): Lysine metabolism
Organism: Saccharomyces cerevisiae S288C
7 reactions and 10 genes.

1. 2-aminoadipate transaminase (r_0018)
   2-oxoadipic acid + L-glutamate <-> 2-oxoglutarate + L-2-aminoadipate  (cytoplasm)
   Genes: YER152C or ARO8 or BNA3

2. L-aminoadipate-semialdehyde dehydrogenase (NADPH) (r_0678)
   ATP + H+ + L-2-aminoadipate + NADPH -> AMP + diphosphate + L-allysine + NADP(+)  (cytoplasm)
   Genes: LYS2 and LYS5

3. saccharopine dehydrogenase (NADP, L-glutamate forming) (r_0989)
   H+ + L-allysine + L-glutamate + NADPH -> H2O + L-saccharopine + NADP(+)  (cytoplasm)
   Genes: LYS9

4. saccharopine dehydrogenase (NAD, L-lysine forming) (r_0988)
   H2O + L-saccharopine + NAD -> 2-oxoglutarate + H+ + L-lysine + NADH  (cytoplasm)
   Genes: LYS1

5. 2-methylcitrate dehydratase (r_0027)
   homocitrate <-> but-1-ene-1,2,4-tricarboxylic acid + H2O  (cytoplasm)
   Genes: LYS4
   Note: MetaNetX ID curated (PR #220)

6. homoacontinate hydratase (r_0542)
   but-1-ene-1,2,4-tricarboxylic acid + H2O <-> homoisocitrate  (cytoplasm)
   Genes: ACO2 or LYS4

7. homoisocitrate dehydrogenase (r_0545)
   homoisocitrate + NAD -> 2-oxoadipic acid + CO2 + NADH  (cytoplasm)
   Genes: LYS12
   Note: model.S(606,430) curated (PR #222)